One subsystem of Lactobacillus delbrueckii ZN7a-9 (Tjmoutinho/Lactobacillus), a genome-scale metabolic model of Lactobacillus delbrueckii: 12 reactions and 11 genes.
The model file names no subsystems; reactions are grouped by the subsystem or pathway that their identifiers have in BiGG, VMH, KEGG or MetaCyc, so a group may be only a fragment of its pathway.

- ATP + D-Ribose <-> ADP + H+ + ribose-5-phosphate in the cytosol. ATP:D-ribose 5-phosphotransferase (EC 2.7.1.15), encoded by 1217420_._3_._peg_._513.
- ATP + ribose-5-phosphate <-> AMP + H+ + PRPP in the cytosol. ATP:D-ribose-5-phosphate diphosphotransferase (EC 2.7.6.1), encoded by 1217420_._3_._peg_._412 or 1217420_._3_._peg_._831.
- Ribose 1-phosphate <-> ribose-5-phosphate in the cytosol. D-Ribose 1,5-phosphomutase (EC 5.4.2.2, 5.4.2.7), encoded by 1217420_._3_._peg_._427.
- ATP + Glycerate <-> ADP + H+ + 2-Phospho-D-glycerate in the cytosol. ATP:(R)-glycerate 2-phosphotransferase (EC 2.7.1.-, 2.7.1.165, 2.7.1.31), encoded by 1217420_._3_._peg_._1699.
- ADP + H+ + deoxyribose-5-phosphate <-> ATP + Thyminose in the cytosol. Deoxyribokinase (EC 2.7.1.15), encoded by 1217420_._3_._peg_._513.
- NADP + beta-D-Glucose 6-phosphate <-> NADPH + H+ + 6-phospho-D-glucono-1-5-lactone in the cytosol. beta-D-Glucose-6-phosphate:NADP+ 1-oxoreductase (EC 1.1.1.49), encoded by 1217420_._3_._peg_._90.
- H2O + 6-phospho-D-glucono-1-5-lactone -> H+ + 6-Phospho-D-gluconate in the cytosol. 6-Phospho-D-glucono-1,5-lactone lactonohydrolase (EC 3.1.1.31), encoded by 1217420_._3_._peg_._248.
- NADP + 6-Phospho-D-gluconate -> NADPH + CO2 + D-Ribulose5-phosphate in the cytosol. 6-Phospho-D-gluconate:NADP+ 2-oxidoreductase (decarboxylating) (EC 1.1.1.351, 1.1.1.44), encoded by 1217420_._3_._peg_._1414.
- D-Ribulose5-phosphate <-> D-Xylulose5-phosphate in the cytosol. D-Ribulose-5-phosphate 3-epimerase (EC 5.1.3.1), encoded by 1217420_._3_._peg_._512 or 1217420_._3_._peg_._1614.
- Phosphate + D-Xylulose5-phosphate -> H2O + Glyceraldehyde3-phosphate + Acetylphosphate in the cytosol. D-Xylulose 5-phosphate D-glyceraldehyde-3-phosphate-lyase (adding phosphate; acetyl-phosphate-forming) (EC 4.1.2.22, 4.1.2.9), encoded by 1217420_._3_._peg_._508.
- Glyceraldehyde3-phosphate + Sedoheptulose7-phosphate -> ribose-5-phosphate + D-Xylulose5-phosphate in the cytosol. Sedoheptulose-7-phosphate:D-glyceraldehyde-3-phosphate glycolaldehyde transferase (EC 2.2.1.1), no gene assigned.
- D-Ribulose5-phosphate -> ribose-5-phosphate in the cytosol. D-ribose-5-phosphate aldose-ketose-isomerase (EC 5.3.1.6), no gene assigned.

Genes: 1217420_._3_._peg_._513, 1217420_._3_._peg_._512, 1217420_._3_._peg_._1614, 1217420_._3_._peg_._1699, 1217420_._3_._peg_._248, 1217420_._3_._peg_._412, 1217420_._3_._peg_._831, 1217420_._3_._peg_._1414, 1217420_._3_._peg_._508, 1217420_._3_._peg_._90, 1217420_._3_._peg_._427

Subsystem: Pentose phosphate pathway